One subsystem of Genome-scale model of Yarrowia lipolytica W29 (Ampholyt/ppa-yli-comparison), a genome-scale metabolic model of Yarrowia lipolytica: 46 reactions and 30 genes.

- ATP_C10H16N5O13P3 + ethanolamine_C2H7NO => H+_p+1 + ADP_C10H15N5O10P2 + O-phosphoethanolamine_C2H7NO4P in the cytosol. ethanolamine kinase (EC 2.7.1.82), encoded by COBRAProtein242 [YALI1E20159g].
- H+_p+1 + choline phosphate_C5H14NO4P + CTP_C9H16N3O14P3 => diphosphate_H4O7P2 + CDP-choline_C14H26N4O11P2 in the cytosol. choline phosphate cytididyltransferase (EC 2.7.7.15), encoded by COBRAProtein243 [YALI1D22834g].
- H+_p+1 + NADH_C21H29N7O14P2 + dihydroxyacetone phosphate_C3H5O6P => NAD_C21H27N7O14P2 + glycerol 3-phosphate_C3H9O6P in the cytosol. glycerol-3-phosphate dehydrogenase (NAD) (EC 1.1.1.8), encoded by COBRAProtein381 [YALI1B04433g].
- H+_p+1 + CTP_C9H16N3O14P3 + O-phosphoethanolamine_C2H7NO4P => diphosphate_H4O7P2 + CDP-ethanolamine_C11H20N4O11P2 in the cytosol. phosphoethanolamine cytidyltransferase (EC 2.7.7.14), encoded by COBRAProtein562 [YALI1C08197g].
- acyl-CoA + dihydroxyacetone phosphate_C3H5O6P => coenzyme A_C21H36N7O16P3S + acylglycerone phosphate in the ER-membrane. glycerol-3-phosphate/dihydroxyacetone phosphate acyltransferase (EC 2.3.1.42), encoded by COBRAProtein382 [YALI1C00230g].
- acyl-CoA + dihydroxyacetone phosphate_C3H5O6P => acylglycerone phosphate + coenzyme A_C21H36N7O16P3S in the lipid-particle. glycerol-3-phosphate/dihydroxyacetone phosphate acyltransferase (EC 2.3.1.42), encoded by COBRAProtein382 [YALI1C00230g].
- acylglycerone phosphate + H+_p+1 + NADPH_C21H30N7O17P3 <=> 1-acyl-sn-glycerol 3-phosphate + NADP(+)_C21H28N7O17P3 in the lipid-particle. acyldihydroxyacetonephosphate reductase, no gene assigned.
- acyl-CoA + glycerol 3-phosphate_C3H9O6P => coenzyme A_C21H36N7O16P3S + 1-acyl-sn-glycerol 3-phosphate in the ER-membrane. glycerol-3-phosphate/dihydroxyacetone phosphate acyltransferase (EC 2.3.1.15), encoded by COBRAProtein382 [YALI1C00230g]. Closed in the default model.
- H2O_H2O + sn-glycero-3-phosphocholine_C8H21NO6P => H+_p+1 + choline_C5H14NO + glycerol 3-phosphate_C3H9O6P in the cytosol. glycerophosphodiester phosphodiesterase (glycerophosphocholine) (EC 3.1.4.46), encoded by COBRAProtein383 [YALI1E38859g].
- ATP_C10H16N5O13P3 + choline_C5H14NO => H+_p+1 + ADP_C10H15N5O10P2 + choline phosphate_C5H14NO4P in the cytosol. choline kinase (EC 2.7.1.32), encoded by COBRAProtein242 [YALI1E20159g].
- H+_p+1 + phosphatidyl-L-serine_C8H11NO10PR2 => carbon dioxide_CO2 + phosphatidylethanolamine_C7H12NO8PR2 in the golgi membrane. phosphatidylserine decarboxylase (EC 4.1.1.65), encoded by COBRAProtein558 [YALI1D04432g].
- H+_p+1 + phosphatidyl-L-serine_C8H11NO10PR2 => carbon dioxide_CO2 + phosphatidylethanolamine_C7H12NO8PR2 in the vacuoluar-membrane. phosphatidylserine decarboxylase (EC 4.1.1.65), encoded by COBRAProtein558 [YALI1D04432g].
- CDP-ethanolamine_C11H20N4O11P2 + diglyceride => H+_p+1 + CMP_C9H14N3O8P + phosphatidylethanolamine_C7H12NO8PR2 in the ER-membrane. choline/ethanolaminephosphotransferase (EC 2.7.8.1), encoded by COBRAProtein907 [YALI1C15420g]. Closed in the default model.
- phosphatidylethanolamine_C7H12NO8PR2 + diglyceride <=> triglyceride + 1-acylglycerophosphoethanolamine in the ER-membrane. PE diacylglycerol acyltransferase, encoded by COBRAProtein908 [YALI1E20049g].
- S-adenosyl-L-methionine_C15H22N6O5S + phosphatidylethanolamine_C7H12NO8PR2 => H+_p+1 + S-adenosyl-L-homocysteine_C14H20N6O5S + phosphatidyl-N-methylethanolamine in the ER-membrane. phosphatidylethanolamine methyltransferase (EC 2.1.1.17), encoded by COBRAProtein930 [YALI1E07347g].
- S-adenosyl-L-methionine_C15H22N6O5S + phosphatidyl-N-methylethanolamine => H+_p+1 + S-adenosyl-L-homocysteine_C14H20N6O5S + phosphatidyl-N,N-dimethylethanolamine_C8H11NO10PR2 in the ER-membrane. phospholipid methyltransferase (EC 2.1.1.71), encoded by COBRAProtein938 [YALI1E15432g].
- S-adenosyl-L-methionine_C15H22N6O5S + phosphatidyl-N,N-dimethylethanolamine_C8H11NO10PR2 => H+_p+1 + S-adenosyl-L-homocysteine_C14H20N6O5S + phosphatidylcholine_C10H18NO8PR2 in the ER-membrane. phospholipid methyltransferase (EC 2.1.1.71), encoded by COBRAProtein938 [YALI1E15432g].
- H2O_H2O + phosphatidylcholine_C10H18NO8PR2 => H+_p+1 + 1-acylglycerophosphocholine_C9H20NO7PR + fatty acid in the ER-membrane. PC phospholipase B (EC 3.1.1.5), encoded by COBRAProtein909 [YALI1B14733g].
- H2O_H2O + 1-acylglycerophosphocholine_C9H20NO7PR => H+_p+1 + sn-glycero-3-phosphocholine_C8H21NO6P + fatty acid in the ER-membrane. LPC phospholipase B (EC 3.1.1.5), encoded by COBRAProtein909 [YALI1B14733g].
- CTP_C9H16N3O14P3 + H+_p+1 + phosphatidate <=> CDP-diacylglycerol + diphosphate_H4O7P2 in the ER-membrane. CDP-diacylglycerol synthase (EC 2.7.7.41), encoded by COBRAProtein230 [YALI1E17431g].
- CDP-diacylglycerol + myo-inositol_C6H12O6 => H+_p+1 + CMP_C9H14N3O8P + 1-phosphatidyl-1D-myo-inositol in the ER-membrane. phosphatidylinositol synthase (EC 2.7.8.11), encoded by COBRAProtein934 [YALI1F27002g].
- CDP-diacylglycerol + L-serine_C3H7NO3 => H+_p+1 + CMP_C9H14N3O8P + phosphatidyl-L-serine_C8H11NO10PR2 in the ER-membrane. PS synthase (EC 2.7.8.8), encoded by COBRAProtein935 [YALI1D10930g].
- S-adenosyl-L-methionine_C15H22N6O5S [cytosol] + 0.01 phosphatidyl-N,N-dimethylethanolamine_C8H11NO10PR2 [ER-membrane] => H+_p+1 [cytosol] + S-adenosyl-L-homocysteine_C14H20N6O5S [cytosol] + 0.01 phosphatidylcholine_C10H18NO8PR2 [cytosol]. Phosphatidyl-N-methylethanolamine N-methyltransferase, yeast-specific, encoded by COBRAProtein1034 [YALI0E12442g].
- CDP-choline_C14H26N4O11P2 + diglyceride => H+_p+1 + CMP_C9H14N3O8P + phosphatidylcholine_C10H18NO8PR2 in the ER-membrane. cholinephosphotransferase (EC 2.7.8.2), encoded by COBRAProtein907 [YALI1C15420g]. Closed in the default model.
- H2O_H2O + phosphatidylcholine_C10H18NO8PR2 => H+_p+1 + 1-acylglycerophosphocholine_C9H20NO7PR + fatty acid in the envelope. PC phospholipase B, encoded by COBRAProtein912 [YALI1E19263g] or COBRAProtein911 [YALI1D10495g] or COBRAProtein910 [YALI1B02733g] or COBRAProtein913 [YALI1E26513g].
- H2O_H2O + 1-acylglycerophosphocholine_C9H20NO7PR => H+_p+1 + sn-glycero-3-phosphocholine_C8H21NO6P + fatty acid in the envelope. LPC phospholipase B, encoded by COBRAProtein912 [YALI1E19263g] or COBRAProtein911 [YALI1D10495g] or COBRAProtein910 [YALI1B02733g] or COBRAProtein913 [YALI1E26513g].
- H2O_H2O + phosphatidylethanolamine_C7H12NO8PR2 => H+_p+1 + fatty acid + 1-acylglycerophosphoethanolamine in the envelope. PE phospholipase B, encoded by COBRAProtein912 [YALI1E19263g] or COBRAProtein911 [YALI1D10495g] or COBRAProtein910 [YALI1B02733g] or COBRAProtein913 [YALI1E26513g].
- H2O_H2O + 1-acylglycerophosphoethanolamine => H+_p+1 + fatty acid + sn-glycero-3-phosphoethanolamine in the envelope. LPE phospholipase B, encoded by COBRAProtein912 [YALI1E19263g] or COBRAProtein911 [YALI1D10495g] or COBRAProtein910 [YALI1B02733g] or COBRAProtein913 [YALI1E26513g].
- H2O_H2O + phosphatidyl-L-serine_C8H11NO10PR2 => H+_p+1 + fatty acid + 1-acylglycerophosphoserine in the envelope. PS phospholipase B, encoded by COBRAProtein912 [YALI1E19263g] or COBRAProtein911 [YALI1D10495g] or COBRAProtein910 [YALI1B02733g] or COBRAProtein913 [YALI1E26513g].
- H2O_H2O + 1-acylglycerophosphoserine => H+_p+1 + fatty acid + sn-glycero-3-phosphoserine in the envelope. LPS phospholipase B, encoded by COBRAProtein912 [YALI1E19263g] or COBRAProtein911 [YALI1D10495g] or COBRAProtein910 [YALI1B02733g] or COBRAProtein913 [YALI1E26513g].
- H2O_H2O + 1-acylglycerophosphoinositol => H+_p+1 + 1-(sn-glycero-3-phospho)-1D-myo-inositol_C9H18O11P + fatty acid in the envelope. LPI phospholipase B, encoded by COBRAProtein912 [YALI1E19263g] or COBRAProtein911 [YALI1D10495g] or COBRAProtein910 [YALI1B02733g] or COBRAProtein913 [YALI1E26513g].
- H2O_H2O + phosphatidylcholine_C10H18NO8PR2 => H+_p+1 + choline_C5H14NO + phosphatidate in the envelope. PC phospholipase D (EC 3.1.4.4), encoded by COBRAProtein916 [YALI1E22633g].
- H2O_H2O + phosphatidylcholine_C10H18NO8PR2 => H+_p+1 + choline_C5H14NO + phosphatidate in the envelope. phospholipase D, encoded by COBRAProtein916 [YALI1E22633g].
- ATP_C10H16N5O13P3 + ethanolamine_C2H7NO => H+_p+1 + ADP_C10H15N5O10P2 + O-phosphoethanolamine_C2H7NO4P in the cytosol. ATP:ethanolamine O-phosphotransferase, encoded by COBRAProtein999 [YALI1B12742g].
- CTP_C9H16N3O14P3 + H+_p+1 + phosphatidate <=> CDP-diacylglycerol + diphosphate_H4O7P2 in the mitochondrial-membrane. CDP-diacylglycerol synthase (EC 2.7.7.41), encoded by COBRAProtein230 [YALI1E17431g].
- CDP-diacylglycerol + phosphatidylglycerol => H+_p+1 + CMP_C9H14N3O8P + cardiolipin in the mitochondrial-membrane. cardiolipin synthase (EC 2.7.8.-), encoded by COBRAProtein903 [YALI1F31283g].
- H2O_H2O + cardiolipin => H+_p+1 + monolysocardiolipin + fatty acid in the mitochondrial-membrane. CL phospholipase, encoded by COBRAProtein905 [YALI1D22083g].
- phosphatidylcholine_C10H18NO8PR2 + monolysocardiolipin <=> 1-acylglycerophosphocholine_C9H20NO7PR + cardiolipin in the mitochondrial-membrane. MLCL:PC acyltransferase, encoded by COBRAProtein906 [YALI1C19814g].
- 1-acylglycerophosphocholine_C9H20NO7PR + acyl-CoA => phosphatidylcholine_C10H18NO8PR2 + coenzyme A_C21H36N7O16P3S in the mitochondrial-membrane. lysophosphatidylcholine acyltransferase (EC 2.3.1.23), no gene assigned.
- 1-acylglycerophosphocholine_C9H20NO7PR + acyl-CoA => phosphatidylcholine_C10H18NO8PR2 + coenzyme A_C21H36N7O16P3S in the mitochondrial-membrane. lysoPC acyltransferase, mitochondrial membrane, no gene assigned.
- H+_p+1 + phosphatidyl-L-serine_C8H11NO10PR2 => carbon dioxide_CO2 + phosphatidylethanolamine_C7H12NO8PR2 in the mitochondrial-membrane. phosphatidylserine decarboxylase (EC 4.1.1.65), encoded by COBRAProtein557 [YALI1D27274g].
- CDP-diacylglycerol + glycerol 3-phosphate_C3H9O6P => H+_p+1 + CMP_C9H14N3O8P + 3-(3-sn-phosphatidyl)-sn-glycerol 1-phosphate in the mitochondrial-membrane. phosphatidylglycerolphosphate synthase (EC 2.7.8.5), encoded by COBRAProtein931 [YALI1E17162g].
- H2O_H2O + 3-(3-sn-phosphatidyl)-sn-glycerol 1-phosphate => phosphate_H3O4P + phosphatidylglycerol in the mitochondrial-membrane. PGP phosphatase, encoded by COBRAProtein904 [YALI1A13994g].
- H2O_H2O + phosphatidylglycerol => H+_p+1 + glycerol 3-phosphate_C3H9O6P + diglyceride in the mitochondrial-membrane. PG phospholipase C (EC 3.1.4.2), encoded by COBRAProtein915 [YALI1F11605g].
- FAD_C27H33N9O15P2 + glycerol 3-phosphate_C3H9O6P => dihydroxyacetone phosphate_C3H5O6P + FADH2_C27H35N9O15P2 in the mitochondria. glycerol-3-phosphate dehydrogenase (fad) (EC 1.1.5.3), encoded by COBRAProtein380 [YALI1B18499g].
- H+_p+1 + NADH_C21H29N7O14P2 + dihydroxyacetone phosphate_C3H5O6P => NAD_C21H27N7O14P2 + glycerol 3-phosphate_C3H9O6P in the mitochondria. glycerol-3-phosphate dehydrogenase (NAD) (EC 1.1.1.8), encoded by COBRAProtein381 [YALI1B04433g].

Subsystem: Glycerophospholipid metabolism